Lactobacillus kunkeei strain MP2 (Tjmoutinho/Lactobacillus): Reactions with no subsystem (part 1 of 2)
Organism: Apilactobacillus kunkeei
247 reactions and 168 genes.

1. N-Acyl-L-aspartate amidohydrolase, EC 3.5.1.15
   H2O + N-Acyl-L-aspartate <=> L-Aspartate + Carboxylic acid  (cytosol)
   Genes: 148814_._16_._peg_._33

2. aminopeptidase, EC 3.4.13.18
   H2O + gly-asp-L <=> Glycine + L-Aspartate  (cytosol)
   Genes: 148814_._16_._peg_._833

3. Gly-Phe aminopeptidase, EC 3.4.11.2
   H2O + Gly-Phe <=> Glycine + L-Phenylalanine  (cytosol)
   Genes: 148814_._16_._peg_._833

4. aminopeptidase, EC 3.4.13.18
   H2O + L-alanylglycine <=> Glycine + L-Alanine  (cytosol)
   Genes: 148814_._16_._peg_._833

5. Gly-Try aminopeptidase, EC 3.4.11.2
   H2O + Gly-Tyr <=> Glycine + L-Tyrosine  (cytosol)
   Genes: 148814_._16_._peg_._833

6. aminopeptidase, EC 3.4.13.18
   H2O + Gly-Gln <=> Glycine + L-Glutamine  (cytosol)
   Genes: 148814_._16_._peg_._833

7. Gly-Cys aminopeptidase, EC 3.4.11.2
   H2O + Gly-Cys <=> Glycine + L-Cysteine  (cytosol)
   Genes: 148814_._16_._peg_._833

8. methionyl aminopeptidase
   H2O + gly-glu-L <=> L-Glutamate + Glycine  (cytosol)
   Genes: 148814_._16_._peg_._833

9. 10-Formyltetrahydrofolate:L-glutamate ligase (ADP-forming), EC 6.3.2.12, 6.3.2.17
   ATP + L-Glutamate + 10-Formyltetrahydrofolate => ADP + Phosphate + H+ + 10-Formyl-THF-L-glutamate  (cytosol)
   Genes: 148814_._16_._peg_._1447 and 148814_._16_._peg_._1447

10. methionyl aminopeptidase
   H2O + ala-L-glu-L <=> L-Glutamate + L-Alanine  (cytosol)
   Genes: 148814_._16_._peg_._833

11. 4-Hydroxy-L-glutamate:2-oxoglutarate aminotransferase, EC 2.6.1.23
   2-Oxoglutarate + 4-Hydroxy-L-glutamate <=> L-Glutamate + 4-Hydroxy-2-oxoglutarate  (cytosol)
   Genes: 148814_._16_._peg_._522 or 148814_._16_._peg_._862

12. ATP:L-glutamate 1-phosphotransferase, EC 2.7.2.13
   ATP + L-Glutamate + H+ <=> ADP + L-Glutamyl 1-phosphate  (cytosol)
   Genes: 148814_._16_._peg_._151

13. GramPositiveBiomass auto biomass
   41.2914 ATP + 0.00793966 NAD + 0.00793966 NADP + 0.00793966 CoA + 0.00793966 FAD + 0.00793966 Pyridoxal phosphate + 0.00793966 S-Adenosyl-L-methionine + 0.261005 L-Glutamate + 0.00793966 Heme + 0.00793966 Mn2+ + 0.409331 Glycine + 0.00793966 Zn2+ + 0.267561 L-Alanine + 0.0424026 GTP + 0.323695 L-Lysine + 0.148326 L-Aspartate + 0.00793966 GSH + 0.00793966 Sulfate + 0.193398 L-Arginine + 0.0261242 CTP + 0.261005 L-Glutamine + 0.216753 L-Serine + 0.00793966 TPP + 0.00793966 Cu2+ + 0.113498 L-Methionine + 0.0282247 UTP + 0.00793966 Ca2+ + 0.0544956 L-Tryptophan + 0.176189 L-Phenylalanine + 41.257 H+ + 0.11104 L-Tyrosine + 0.056954 L-Cysteine + 0.00793966 Tetrahydrofolate + 0.00793966 Cl- + 0.34746 L-Leucine + 0.0169702 dATP + 0.00793966 Putrescine + 0.0819482 L-Histidine + 0.161028 L-Proline + 0.148326 L-Asparagine + 0.00793966 Co2+ + 0.307716 L-Valine + 0.186842 L-Threonine + 0.00793966 Calomide + 0.00793966 10-Formyltetrahydrofolate + 0.00793966 K+ + 0.00793966 Riboflavin + 0.00990688 dGTP + 0.00793966 Mg + 0.00793966 Spermidine + 0.270429 L-Isoleucine + 0.00793966 5-Methyltetrahydrofolate + 0.00990688 dCTP + 0.0169702 TTP + 0.00793966 Siroheme + 0.00180606 Bactoprenyl diphosphate + 0.00793966 Fe2+ + 0.00793966 fe3 + 0.00180606 tcam + 0.00793966 ACP + 0.00793966 2-Demethylmenaquinone 8 + 0.00793966 Menaquinone 8 + 0.00858713 phosphatidylethanolamine dioctadecanoyl + 0.00858713 Phosphatidylglycerol dioctadecanoyl + 0.00793966 Ubiquinone-8 + 0.00180606 Peptidoglycan polymer (n subunits) + 0.00180606 glycerol teichoic acid (n=45), linked, unsubstituted + 0.00180606 glycerol teichoic acid (n=45), linked, D-ala substituted + 0.00180606 glycerol teichoic acid (n=45), linked, glucose substituted + 0.00858713 Diisoheptadecanoylphosphatidylethanolamine + 0.00858713 Dianteisoheptadecanoylphosphatidylethanolamine + 0.00858713 Diisoheptadecanoylphosphatidylglycerol + 0.00858713 Dianteisoheptadecanoylphosphatidylglycerol + 0.00180606 Stearoyllipoteichoic acid (n=24), linked, unsubstituted + 0.00180606 Isoheptadecanoyllipoteichoic acid (n=24), linked, unsubstituted + 0.00180606 Anteisoheptadecanoyllipoteichoic acid (n=24), linked, unsubstituted + 0.00180606 Stearoyllipoteichoic acid (n=24), linked, glucose substituted + 0.00180606 Isoheptadecanoyllipoteichoic acid (n=24), linked, glucose substituted + 0.00180606 Anteisoheptadecanoyllipoteichoic acid (n=24), linked, glucose substituted + 0.00180606 Stearoyllipoteichoic acid (n=24), linked, N-acetyl-D-glucosamine + 0.00180606 Isoheptadecanoyllipoteichoic acid (n=24), linked, N-acetyl-D-glucosamine + 0.00180606 Anteisoheptadecanoyllipoteichoic acid (n=24), linked, N-acetyl-D-glucosamine + 0.00180606 Stearoyllipoteichoic acid (n=24), linked, D-alanine substituted + 0.00180606 Isoheptadecanoyllipoteichoic acid (n=24), linked, D-alanine substituted + 0.00180606 Anteisoheptadecanoyllipoteichoic acid (n=24), linked, D-alanine substituted + 0.00858713 Stearoylcardiolipin (B. subtilis) + 0.00858713 Isoheptadecanoylcardiolipin (B. subtilis) + 0.00858713 Anteisoheptadecanoylcardiolipin (B. subtilis) + Protein biosynthesis + DNA replication + RNA transcription => 45.354 H2O + 41.257 ADP + 41.2491 Phosphate + 0.1849 PPi + 0.00793966 Dimethylbenzimidazole + 0.00793966 Cobinamide + Biomass + 0.00793966 apo-ACP + 0.00722423 Peptidoglycan polymer (n-1 subunits)  (cytosol)

14. Teichoic acid (glucose substituted) export, EC 3.6.3.40
   Prenol-45n teichoic acid-glucose substituted + Peptidoglycan polymer (n-1 subunits) <=> H+ + Undecaprenylphosphate + glycerol teichoic acid (n=45), linked, glucose substituted  (cytosol)
   Genes: 148814_._16_._peg_._1165 and 148814_._16_._peg_._130

15. Teichoic acid (unsubstituted) export, EC 3.6.3.40
   Prenol-45n teichoic acid + Peptidoglycan polymer (n-1 subunits) <=> H+ + Undecaprenylphosphate + glycerol teichoic acid (n=45), linked, unsubstituted  (cytosol)
   Genes: 148814_._16_._peg_._1165 and 148814_._16_._peg_._130

16. Teichoic acid (D-alanine substituted) export, EC 3.6.3.40
   Prenol-45n teichoic acid-alanine substituted + Peptidoglycan polymer (n-1 subunits) <=> H+ + Undecaprenylphosphate + glycerol teichoic acid (n=45), linked, D-ala substituted  (cytosol)
   Genes: 148814_._16_._peg_._1165 and 148814_._16_._peg_._130

17. Peptidoglycan subunit synthesis
   Undecaprenyl-diphospho-N-acetylmuramoyl--N-acetylglucosamine-L-ala-D-glu-meso-2-6-diaminopimeloyl-D-ala-D-ala + Peptidoglycan polymer (n-1 subunits) <=> Bactoprenyl diphosphate + Peptidoglycan polymer (n subunits)  (cytosol)
   Genes: 148814_._16_._peg_._1300 or 148814_._16_._peg_._1369

18. methionyl aminopeptidase
   H2O + ala-L-Thr-L <=> L-Alanine + L-Threonine  (cytosol)
   Genes: 148814_._16_._peg_._833

19. aminopeptidase, EC 3.4.13.18
   H2O + Ala-Gln <=> L-Alanine + L-Glutamine  (cytosol)
   Genes: 148814_._16_._peg_._833

20. aminopeptidase, EC 3.4.13.18
   H2O + ala-L-asp-L <=> L-Alanine + L-Aspartate  (cytosol)
   Genes: 148814_._16_._peg_._833

21. aminopeptidase, EC 3.4.13.18
   H2O + Ala-His <=> L-Alanine + L-Histidine  (cytosol)
   Genes: 148814_._16_._peg_._833

22. methionyl aminopeptidase
   H2O + H+ + met-L-ala-L <=> L-Alanine + L-Methionine  (cytosol)
   Genes: 148814_._16_._peg_._833

23. aminopeptidase, EC 3.4.13.18
   H2O + Gly-Met <=> Glycine + L-Methionine  (cytosol)
   Genes: 148814_._16_._peg_._833

24. Gly-Leu aminopeptidase, EC 3.4.11.2
   H2O + Gly-Leu <=> Glycine + L-Leucine  (cytosol)
   Genes: 148814_._16_._peg_._833

25. methionyl aminopeptidase
   H2O + gly-asn-L <=> Glycine + L-Asparagine  (cytosol)
   Genes: 148814_._16_._peg_._833

26. thiazole phosphate synthesis
   ATP + L-Tyrosine + L-Cysteine + 1-deoxy-D-xylulose5-phosphate => H2O + CO2 + PPi + AMP + L-Alanine + 2 H+ + 4-Methyl-5--2-phosphoethyl-thiazole + 4-Hydroxy-benzylalcohol  (cytosol)
   Genes: 148814_._16_._peg_._1073

27. O-Acylcarnitine acylhydrolase, EC 3.1.1.28
   H2O + O-Acylcarnitine <=> Carboxylic acid + H+ + Carnitine  (cytosol)
   Genes: 148814_._16_._peg_._868

28. isohexadecanoyl-lipoteichoic acid synthesis (n=24), linked, unsubstituted, EC 2.7.8.12
   24 CDPglycerol + Diglucosyl-1,2 diisohexadecanoylglycerol <=> 24 CMP + 24 H+ + Isohexadecanoyllipoteichoic acid (n=24), linked, unsubstituted  (cytosol)
   Genes: 148814_._16_._peg_._1166

29. isohexadecanoyl-lipoteichoic acid synthesis (n=24), linked, glucose substituted, EC 2.4.1.52
   24 UDP-glucose + Isohexadecanoyllipoteichoic acid (n=24), linked, unsubstituted <=> 24 UDP + Isohexadecanoyllipoteichoic acid (n=24), linked, glucose substituted  (cytosol)
   Genes: 148814_._16_._peg_._320 or 148814_._16_._peg_._321 or 148814_._16_._peg_._746

30. [Acyl-carrier-protein] acetyltransferase
   CoA + Myristoyl-ACP <=> Myristoyl-CoA + ACP  (cytosol)
   Genes: 148814_._16_._peg_._790

31. stearyl-ACP:[acyl-carrier-protein] transferase, EC 2.3.1.3
   CoA + H+ + Octodecanoyl-ACP <=> strcoa + ACP  (cytosol)
   Genes: 148814_._16_._peg_._790

32. 13-methyl-tetra-decanoyl-ACP:[acyl-carrier-protein] transferase, EC 2.3.1.0
   CoA + 2 H+ + 13-methyl-tetra-decanoyl-ACP <=> fa3coa + ACP  (cytosol)
   Genes: 148814_._16_._peg_._790

33. 2-methylbutanoyl-CoA:[acyl-carrier-protein] transferase, EC 2.3.1.0
   2-Methylbutyryl-CoA + ACP <=> CoA + H+ + 2-methylbutyryl-ACP  (cytosol)
   Genes: 148814_._16_._peg_._790

34. 4-methyl-3-oxo-hexanoyl-ACP:malonyl-[acyl-carrier-protein] C-acyltransferase (decarboxylating), EC 2.3.1.0
   Malonyl-acyl-carrierprotein- + 2-methylbutyryl-ACP => CO2 + ACP + 4-methyl-3-oxo-hexanoyl-ACP  (cytosol)
   Genes: 148814_._16_._peg_._788 and 148814_._16_._peg_._800

35. 2-methylpropionyl-CoA:[acyl-carrier-protein] transferase, EC 2.3.1.0
   Isobutyryl-CoA + ACP <=> CoA + H+ + isobutyryl-ACP  (cytosol)
   Genes: 148814_._16_._peg_._790

36. 2-methylpropionyl-ACP:malonyl-[acyl-carrier-protein] C-acyltransferase (decarboxylating), EC 2.3.1.0
   Malonyl-acyl-carrierprotein- + isobutyryl-ACP => CO2 + ACP + 4-methyl-3-oxo-pentanoyl-ACP  (cytosol)
   Genes: 148814_._16_._peg_._788 and 148814_._16_._peg_._800

37. 14-methyl-hexa-decanoyl-ACP:[acyl-carrier-protein] transferase, EC 2.3.1.0
   CoA + 2 H+ + 14-methyl-hexa-decanoyl-ACP <=> fa12coa + ACP  (cytosol)
   Genes: 148814_._16_._peg_._790

38. anteisoheptadecanoyl-glycerol-3-phosphate O-acyltransferase, EC 2.3.1.15
   Glycerol-3-phosphate + fa12coa => CoA + 1-anteisoheptadecanoyl-sn-glycerol 3-phosphate  (cytosol)

39. anteisoheptadecanoyl-1-acylglycerol-3-phosphate O-acyltransferase, EC 2.3.1.51
   fa12coa + 1-anteisoheptadecanoyl-sn-glycerol 3-phosphate => CoA + H+ + 1,2-dianteisoheptadecanoyl-sn-glycerol 3-phosphate  (cytosol)

40. anteisoheptadecanoyl-phosphatidate cytidylyltransferase, EC 2.7.7.41
   CTP + 1,2-dianteisoheptadecanoyl-sn-glycerol 3-phosphate <=> PPi + H+ + CDP-1,2-dianteisoheptadecanoylglycerol  (cytosol)
   Genes: 148814_._16_._peg_._1132

41. anteisoheptadecanoyl-CDPdiacylglycerol:sn-glycerol-3-phosphate 3-phosphatidyltransferase, EC 2.7.8.5
   Glycerol-3-phosphate + CDP-1,2-dianteisoheptadecanoylglycerol <=> CMP + Dianteisoheptadecanoylphosphatidylglycerophosphate  (cytosol)
   Genes: 148814_._16_._peg_._1435

42. anteisoheptadecanoyl-Phosphatidylglycerophosphate phosphohydrolase, EC 3.1.3.27
   H2O + Dianteisoheptadecanoylphosphatidylglycerophosphate => Phosphate + H+ + Dianteisoheptadecanoylphosphatidylglycerol  (cytosol)

43. anteisoheptadecanoyl-cardiolipin synthase
   2 Dianteisoheptadecanoylphosphatidylglycerol => Glycerol + Anteisoheptadecanoylcardiolipin (B. subtilis)  (cytosol)

44. Glycerophosphodiester phosphodiesterase (Glycerophosphoglycerol), EC 3.1.4.46
   H2O + Glycerophosphoglycerol <=> H+ + Glycerol-3-phosphate + Glycerol  (cytosol)
   Genes: 148814_._16_._peg_._646

45. isopentadecanoyl-CDPdiacylglycerol:sn-glycerol-3-phosphate 3-phosphatidyltransferase, EC 2.7.8.5
   Glycerol-3-phosphate + CDP-1,2-diisopentadecanoylglycerol <=> CMP + Diisopentadecanoylphosphatidylglycerophosphate  (cytosol)
   Genes: 148814_._16_._peg_._1435

46. anteisopentadecanoyl-CDPdiacylglycerol:sn-glycerol-3-phosphate 3-phosphatidyltransferase, EC 2.7.8.5
   Glycerol-3-phosphate + CDP-1,2-dianteisopentadecanoylglycerol <=> CMP + Dianteisopentadecanoylphosphatidylglycerophosphate  (cytosol)
   Genes: 148814_._16_._peg_._1435

47. Phosphatidylglycerol synthase (n-C16:0), EC 2.7.8.5
   Glycerol-3-phosphate + CDP-1,2-dihexadecanoylglycerol <=> CMP + Phosphatidylglycerophosphate dihexadecanoyl  (cytosol)
   Genes: 148814_._16_._peg_._1435

48. Phosphatidylglycerol synthase (n-C18:1), EC 2.7.8.5
   Glycerol-3-phosphate + CDP-1,2-dioctadec-11-enoylglycerol <=> CMP + Phosphatidylglycerophosphate dioctadec-11-enoyl  (cytosol)
   Genes: 148814_._16_._peg_._1435

49. isohexadecanoyl-CDPdiacylglycerol:sn-glycerol-3-phosphate 3-phosphatidyltransferase, EC 2.7.8.5
   Glycerol-3-phosphate + CDP-1,2-diisohexadecanoylglycerol <=> CMP + Diisohexadecanoylphosphatidylglycerophosphate  (cytosol)
   Genes: 148814_._16_._peg_._1435

50. Phosphatidylglycerol synthase (n-C18:0), EC 2.7.8.5
   Glycerol-3-phosphate + CDP-1,2-dioctadecanoylglycerol <=> CMP + Phosphatidylglycerophosphate dioctadecanoyl  (cytosol)
   Genes: 148814_._16_._peg_._1435

51. Phosphatidylglycerol synthase (n-C14:1), EC 2.7.8.5
   Glycerol-3-phosphate + CDP-1,2-ditetradec-7-enoylglycerol <=> CMP + Phosphatidylglycerophosphate ditetradec-7-enoyl  (cytosol)
   Genes: 148814_._16_._peg_._1435

52. Phosphatidylglycerol synthase (n-C14:0), EC 2.7.8.5
   Glycerol-3-phosphate + CDP-1,2-ditetradecanoylglycerol <=> CMP + Phosphatidylglycerophosphate ditetradecanoyl  (cytosol)
   Genes: 148814_._16_._peg_._1435

53. isoheptadecanoyl-CDPdiacylglycerol:sn-glycerol-3-phosphate 3-phosphatidyltransferase, EC 2.7.8.5
   Glycerol-3-phosphate + CDP-1,2-diisoheptadecanoylglycerol <=> CMP + Diisoheptadecanoylphosphatidylglycerophosphate  (cytosol)
   Genes: 148814_._16_._peg_._1435

54. isoheptadecanoyl-Phosphatidylglycerophosphate phosphohydrolase, EC 3.1.3.27
   H2O + Diisoheptadecanoylphosphatidylglycerophosphate => Phosphate + H+ + Diisoheptadecanoylphosphatidylglycerol  (cytosol)

55. isoheptadecanoyl-cardiolipin synthase
   2 Diisoheptadecanoylphosphatidylglycerol => Glycerol + Isoheptadecanoylcardiolipin (B. subtilis)  (cytosol)

56. isotetradecanoyl-CDPdiacylglycerol:sn-glycerol-3-phosphate 3-phosphatidyltransferase, EC 2.7.8.5
   Glycerol-3-phosphate + CDP-1,2-diisotetradecanoylglycerol <=> CMP + Diisotetradecanoylphosphatidylglycerophosphate  (cytosol)
   Genes: 148814_._16_._peg_._1435

57. Phosphatidylglycerol synthase (n-C12:0), EC 2.7.8.5
   Glycerol-3-phosphate + CDP-1,2-didodecanoylglycerol <=> CMP + Phosphatidylglycerophosphate didodecanoyl  (cytosol)
   Genes: 148814_._16_._peg_._1435

58. Phosphatidylglycerol synthase (n-C16:1), EC 2.7.8.5
   Glycerol-3-phosphate + CDP-1,2-dihexadec-9-enoylglycerol <=> CMP + Phosphatidylglycerophosphate dihexadec-9-enoyl  (cytosol)
   Genes: 148814_._16_._peg_._1435

59. isoheptadecanoyl-glycerol-3-phosphate O-acyltransferase, EC 2.3.1.15
   Glycerol-3-phosphate + fa11coa => CoA + 1-isoheptadecanoyl-sn-glycerol 3-phosphate  (cytosol)

60. isoheptadecanoyl-1-acylglycerol-3-phosphate O-acyltransferase, EC 2.3.1.51
   fa11coa + 1-isoheptadecanoyl-sn-glycerol 3-phosphate => CoA + H+ + 1,2-diisoheptadecanoyl-sn-glycerol 3-phosphate  (cytosol)

61. isoheptadecanoyl-phosphatidate cytidylyltransferase, EC 2.7.7.41
   CTP + 1,2-diisoheptadecanoyl-sn-glycerol 3-phosphate <=> PPi + H+ + CDP-1,2-diisoheptadecanoylglycerol  (cytosol)
   Genes: 148814_._16_._peg_._1132

62. isoheptadecanoyl-CDPdiacylglycerol-serine O-phosphatidyltransferase, EC 2.7.8.8
   L-Serine + CDP-1,2-diisoheptadecanoylglycerol => CMP + 2 H+ + Diisoheptadecanoylphosphatidylserine  (cytosol)

63. isoheptadecanoyl-phosphatidylserine decarboxylase, EC 4.1.1.65
   2 H+ + Diisoheptadecanoylphosphatidylserine => CO2 + Diisoheptadecanoylphosphatidylethanolamine  (cytosol)

64. isoheptadecanoyl-Diacylglycerol kinase, EC 2.7.1.107
   ADP + 1,2-diisoheptadecanoyl-sn-glycerol 3-phosphate => ATP + 1,2-Diisoheptadecanoyl-sn-glycerol  (cytosol)

65. isoheptadecanoyl-UDP-glucosyltransferase (monoglucosyl)
   UDP-glucose + 1,2-Diisoheptadecanoyl-sn-glycerol => UDP + Monoglucosyl-1,2 diisoheptadecanoylglycerol  (cytosol)

66. isoheptadecanoyl-UDP-glucosyltransferase (diglucosyl)
   UDP-glucose + Monoglucosyl-1,2 diisoheptadecanoylglycerol => UDP + Diglucosyl-1,2 diisoheptadecanoylglycerol  (cytosol)

67. isoheptadecanoyl-lipoteichoic acid synthesis (n=24), linked, unsubstituted, EC 2.7.8.12
   24 CDPglycerol + Diglucosyl-1,2 diisoheptadecanoylglycerol <=> 24 CMP + 24 H+ + Isoheptadecanoyllipoteichoic acid (n=24), linked, unsubstituted  (cytosol)
   Genes: 148814_._16_._peg_._1166

68. isoheptadecanoyl-lipoteichoic acid synthesis (n=24), linked, glucose substituted, EC 2.4.1.52
   24 UDP-glucose + Isoheptadecanoyllipoteichoic acid (n=24), linked, unsubstituted <=> 24 UDP + Isoheptadecanoyllipoteichoic acid (n=24), linked, glucose substituted  (cytosol)
   Genes: 148814_._16_._peg_._320 or 148814_._16_._peg_._321 or 148814_._16_._peg_._746

69. isoheptadecanoyl-lipoteichoic acid synthesis (n=24), linked, N-acetylglucosamine substituted, EC 2.7.8.-
   24 UDP-N-acetylglucosamine + Isoheptadecanoyllipoteichoic acid (n=24), linked, unsubstituted => 24 UDP + Isoheptadecanoyllipoteichoic acid (n=24), linked, N-acetyl-D-glucosamine  (cytosol)

70. isoheptadecanoyl-lipoteichoic acid synthesis (n=24), unlinked, D-alanine substituted
   24 ATP + 24 D-Alanine + Isoheptadecanoyllipoteichoic acid (n=24), linked, unsubstituted => 24 PPi + 24 AMP + 48 H+ + Isoheptadecanoyllipoteichoic acid (n=24), linked, D-alanine substituted  (cytosol)

71. Lysophospholipase L1 (2-acylglycerophosphotidate, n-C18:0) (periplasm), EC 3.1.1.5
   H+ + Glycerol-3-phosphate + ocdca => H2O + 1-octadecanoyl-sn-glycerol 3-phosphate  (cytosol)

72. Phospholipase A2 (phosphatidate, n-C18:0) (periplasm), EC 3.1.1.4
   2 H+ + ocdca + 1-octadecanoyl-sn-glycerol 3-phosphate => H2O + 1,2-dioctadecanoyl-sn-glycerol 3-phosphate  (cytosol)

73. CDP-diacylglycerol synthetase (n-C18:0), EC 2.7.7.41
   CTP + 1,2-dioctadecanoyl-sn-glycerol 3-phosphate <=> PPi + H+ + CDP-1,2-dioctadecanoylglycerol  (cytosol)
   Genes: 148814_._16_._peg_._1132

74. diacylglycerol kinase (n-C18:0), EC 2.7.1.107
   ADP + 1,2-dioctadecanoyl-sn-glycerol 3-phosphate => ATP + 1,2-Diacyl-sn-glycerol dioctadecanoyl  (cytosol)

75. stearoyl-UDP-glucosyltransferase (monoglucosyl)
   UDP-glucose + 1,2-Diacyl-sn-glycerol dioctadecanoyl => UDP + Monoglucosyl-1,2 distearoylglycerol  (cytosol)

76. stearoyl-UDP-glucosyltransferase (diglucosyl)
   UDP-glucose + Monoglucosyl-1,2 distearoylglycerol => UDP + Diglucosyl-1,2 distearoylglycerol  (cytosol)

77. stearoyl-lipoteichoic acid synthesis (n=24), linked, unsubstituted, EC 2.7.8.12
   24 CDPglycerol + Diglucosyl-1,2 distearoylglycerol <=> 24 CMP + 24 H+ + Stearoyllipoteichoic acid (n=24), linked, unsubstituted  (cytosol)
   Genes: 148814_._16_._peg_._1166

78. stearoyl-lipoteichoic acid synthesis (n=24), linked, glucose substituted, EC 2.4.1.52
   24 UDP-glucose + Stearoyllipoteichoic acid (n=24), linked, unsubstituted <=> 24 UDP + Stearoyllipoteichoic acid (n=24), linked, glucose substituted  (cytosol)
   Genes: 148814_._16_._peg_._320 or 148814_._16_._peg_._321 or 148814_._16_._peg_._746

79. stearoyl-lipoteichoic acid synthesis (n=24), unlinked, D-alanine substituted
   24 ATP + 24 D-Alanine + Stearoyllipoteichoic acid (n=24), linked, unsubstituted => 24 PPi + 24 AMP + 48 H+ + Stearoyllipoteichoic acid (n=24), linked, D-alanine substituted  (cytosol)

80. stearoyl-lipoteichoic acid synthesis (n=24), linked, N-acetylglucosamine substituted, EC 2.7.8.-
   24 UDP-N-acetylglucosamine + Stearoyllipoteichoic acid (n=24), linked, unsubstituted => 24 UDP + Stearoyllipoteichoic acid (n=24), linked, N-acetyl-D-glucosamine  (cytosol)

81. anteisoheptadecanoyl-CDPdiacylglycerol-serine O-phosphatidyltransferase, EC 2.7.8.8
   L-Serine + CDP-1,2-dianteisoheptadecanoylglycerol => CMP + 2 H+ + Dianteisoheptadecanoylphosphatidylserine  (cytosol)

82. anteisoheptadecanoyl-phosphatidylserine decarboxylase, EC 4.1.1.65
   2 H+ + Dianteisoheptadecanoylphosphatidylserine => CO2 + Dianteisoheptadecanoylphosphatidylethanolamine  (cytosol)

83. anteisoheptadecanoyl-Diacylglycerol kinase, EC 2.7.1.107
   ADP + 1,2-dianteisoheptadecanoyl-sn-glycerol 3-phosphate => ATP + 1,2-Dianteisoheptadecanoyl-sn-glycerol  (cytosol)

84. anteisoheptadecanoyl-UDP-glucosyltransferase (monoglucosyl)
   UDP-glucose + 1,2-Dianteisoheptadecanoyl-sn-glycerol => UDP + Monoglucosyl-1,2 dianteisoheptadecanoylglycerol  (cytosol)

85. anteisoheptadecanoyl-UDP-glucosyltransferase (diglucosyl)
   UDP-glucose + Monoglucosyl-1,2 dianteisoheptadecanoylglycerol => UDP + Diglucosyl-1,2 dianteisoheptadecanoylglycerol  (cytosol)

86. anteisoheptadecanoyl-lipoteichoic acid synthesis (n=24), linked, unsubstituted, EC 2.7.8.12
   24 CDPglycerol + Diglucosyl-1,2 dianteisoheptadecanoylglycerol <=> 24 CMP + 24 H+ + Anteisoheptadecanoyllipoteichoic acid (n=24), linked, unsubstituted  (cytosol)
   Genes: 148814_._16_._peg_._1166

87. anteisoheptadecanoyl-lipoteichoic acid synthesis (n=24), linked, glucose substituted, EC 2.4.1.52
   24 UDP-glucose + Anteisoheptadecanoyllipoteichoic acid (n=24), linked, unsubstituted <=> 24 UDP + Anteisoheptadecanoyllipoteichoic acid (n=24), linked, glucose substituted  (cytosol)
   Genes: 148814_._16_._peg_._320 or 148814_._16_._peg_._321 or 148814_._16_._peg_._746

88. anteisoheptadecanoyl-lipoteichoic acid synthesis (n=24), unlinked, D-alanine substituted
   24 ATP + 24 D-Alanine + Anteisoheptadecanoyllipoteichoic acid (n=24), linked, unsubstituted => 24 PPi + 24 AMP + 48 H+ + Anteisoheptadecanoyllipoteichoic acid (n=24), linked, D-alanine substituted  (cytosol)

89. anteisoheptadecanoyl-lipoteichoic acid synthesis (n=24), linked, N-acetylglucosamine substituted, EC 2.7.8.-
   24 UDP-N-acetylglucosamine + Anteisoheptadecanoyllipoteichoic acid (n=24), linked, unsubstituted => 24 UDP + Anteisoheptadecanoyllipoteichoic acid (n=24), linked, N-acetyl-D-glucosamine  (cytosol)

90. 12-methyl-tetra-decanoyl-ACP:[acyl-carrier-protein] transferase, EC 2.3.1.0
   CoA + 2 H+ + 12-methyl-tetra-decanoyl-ACP <=> fa4coa + ACP  (cytosol)
   Genes: 148814_._16_._peg_._790

91. 12-methyl-tridecanoyl-ACP:[acyl-carrier-protein] transferase, EC 2.3.1.0
   CoA + 2 H+ + 12-methyl-tridecanoyl-ACP <=> fa1coa + ACP  (cytosol)
   Genes: 148814_._16_._peg_._790

92. 15-methyl-hexa-decanoyl-ACP:[acyl-carrier-protein] transferase, EC 2.3.1.0
   CoA + 2 H+ + 15-methyl-hexa-decanoyl-ACP <=> fa11coa + ACP  (cytosol)
   Genes: 148814_._16_._peg_._790

93. 14-methyl-pentadecanoyl-ACP:[acyl-carrier-protein] transferase, EC 2.3.1.0
   CoA + 2 H+ + 14-methyl-pentadecanoyl-ACP <=> fa6coa + ACP  (cytosol)
   Genes: 148814_._16_._peg_._790

94. 3-methylbutanoyl-CoA:[acyl-carrier-protein] transferase, EC 2.3.1.0
   Isovaleryl-CoA + ACP <=> CoA + H+ + isovaleryl-ACP  (cytosol)
   Genes: 148814_._16_._peg_._790

95. 3-methylbutanoyl-ACP:malonyl-[acyl-carrier-protein] C-acyltransferase (decarboxylating), EC 2.3.1.0
   Malonyl-acyl-carrierprotein- + isovaleryl-ACP => CO2 + ACP + 5-methyl-3-oxo-hexanoyl-ACP  (cytosol)
   Genes: 148814_._16_._peg_._788 and 148814_._16_._peg_._800

96. 5-methyl-3-oxo-hexanoyl-ACP:NADP+ oxidoreductase, EC 1.1.1.0
   NADPH + H+ + 5-methyl-3-oxo-hexanoyl-ACP => NADP + 5-methyl-3-hydroxy-hexanoyl-ACP  (cytosol)

97. 5-methyl-3-hydroxy-hexanoyl-ACP hydro-lyase, EC 4.2.1.0
   5-methyl-3-hydroxy-hexanoyl-ACP => H2O + 5-methyl-trans-hex-2-enoyl-ACP  (cytosol)

98. 5-methyl-trans-hex-2-enoyl-ACP:NAD+ oxidoreductase (A-specific), EC 1.3.1.0
   NADH + H+ + 5-methyl-trans-hex-2-enoyl-ACP => NAD + 5-methyl-hexanoyl-ACP  (cytosol)
   Genes: 148814_._16_._peg_._797

99. 5-methyl-hexanoyl-ACP:malonyl-[acyl-carrier-protein] C-acyltransferase (decarboxylating), EC 2.3.1.0
   Malonyl-acyl-carrierprotein- + 5-methyl-hexanoyl-ACP => CO2 + ACP + 7-methyl-3-oxo-octanoyl-ACP  (cytosol)
   Genes: 148814_._16_._peg_._788 and 148814_._16_._peg_._800

100. 7-methyl-3-oxo-octanoyl-ACP:NADP+ oxidoreductase, EC 1.1.1.0
   NADPH + H+ + 7-methyl-3-oxo-octanoyl-ACP => NADP + 7-methyl-3-hydroxy-octanoyl-ACP  (cytosol)

101. 7-methyl-3-hydroxy-octanoyl-ACP hydro-lyase, EC 4.2.1.0
   7-methyl-3-hydroxy-octanoyl-ACP => H2O + 7-methyl-trans-oct-2-enoyl-ACP  (cytosol)

102. 7-methyl-trans-oct-2-enoyl-ACP:NAD+ oxidoreductase (A-specific), EC 1.3.1.0
   NADH + H+ + 7-methyl-trans-oct-2-enoyl-ACP => NAD + 7-methyl-octanoyl-ACP  (cytosol)
   Genes: 148814_._16_._peg_._797

103. 7-methyl-octanoyl-ACP:malonyl-[acyl-carrier-protein] C-acyltransferase (decarboxylating), EC 2.3.1.0
   Malonyl-acyl-carrierprotein- + 7-methyl-octanoyl-ACP => CO2 + ACP + 9-methyl-3-oxo-decanoyl-ACP  (cytosol)
   Genes: 148814_._16_._peg_._788 and 148814_._16_._peg_._800

104. 9-methyl-3-oxo-decanoyl-ACP:NADP+ oxidoreductase, EC 1.1.1.0
   NADPH + H+ + 9-methyl-3-oxo-decanoyl-ACP => NADP + 9-methyl-3-hydroxy-decanoyl-ACP  (cytosol)

105. 9-methyl-3-hydroxy-decanoyl-ACP hydro-lyase, EC 4.2.1.0
   9-methyl-3-hydroxy-decanoyl-ACP => H2O + 9-methyl-trans-dec-2-enoyl-ACP  (cytosol)

106. 9-methyl-trans-dec-2-enoyl-ACP:NAD+ oxidoreductase (A-specific), EC 1.3.1.0
   NADH + H+ + 9-methyl-trans-dec-2-enoyl-ACP => NAD + 9-methyl-decanoyl-ACP  (cytosol)
   Genes: 148814_._16_._peg_._797

107. 9-methyl-decanoyl-ACP:malonyl-[acyl-carrier-protein] C-acyltransferase (decarboxylating), EC 2.3.1.0
   Malonyl-acyl-carrierprotein- + 9-methyl-decanoyl-ACP => CO2 + ACP + 11-methyl-3-oxo-dodecanoyl-ACP  (cytosol)
   Genes: 148814_._16_._peg_._788 and 148814_._16_._peg_._800

108. 11-methyl-3-oxo-dodecanoyl-ACP:NADP+ oxidoreductase, EC 1.1.1.0
   NADPH + H+ + 11-methyl-3-oxo-dodecanoyl-ACP => NADP + 11-methyl-3-hydroxy-dodecanoyl-ACP  (cytosol)

109. 11-methyl-3-hydroxy-dodecanoyl-ACP hydro-lyase, EC 4.2.1.0
   11-methyl-3-hydroxy-dodecanoyl-ACP => H2O + 11-methyl-trans-dodec-2-enoyl-ACP  (cytosol)

110. 11-methyl-trans-dodec-2-enoyl-ACP:NAD+ oxidoreductase (A-specific), EC 1.3.1.0
   NADH + H+ + 11-methyl-trans-dodec-2-enoyl-ACP => NAD + 11-methyl-dodecanoyl-ACP  (cytosol)
   Genes: 148814_._16_._peg_._797

111. 11-methyl-dodecanoyl-ACP:malonyl-[acyl-carrier-protein] C-acyltransferase (decarboxylating), EC 2.3.1.0
   Malonyl-acyl-carrierprotein- + 11-methyl-dodecanoyl-ACP => CO2 + ACP + 13-methyl-3-oxo-tetra-decanoyl-ACP  (cytosol)
   Genes: 148814_._16_._peg_._788 and 148814_._16_._peg_._800

112. 13-methyl-3-oxo-tetra-decanoyl-ACP:NADP+ oxidoreductase, EC 1.1.1.0
   NADPH + H+ + 13-methyl-3-oxo-tetra-decanoyl-ACP => NADP + 13-methyl-3-hydroxy-tetra-decanoyl-ACP  (cytosol)

113. 13-methyl-3-hydroxy-tetra-decanoyl-ACP hydro-lyase, EC 4.2.1.0
   13-methyl-3-hydroxy-tetra-decanoyl-ACP => H2O + 13-methyl-trans-tetra-dec-2-enoyl-ACP  (cytosol)

114. 13-methyl-trans-tetra-dec-2-enoyl-ACP:NAD+ oxidoreductase (A-specific), EC 1.3.1.0
   NADH + H+ + 13-methyl-trans-tetra-dec-2-enoyl-ACP => NAD + 13-methyl-tetra-decanoyl-ACP  (cytosol)
   Genes: 148814_._16_._peg_._797

115. 13-methyl-tetra-decanoyl-ACP:malonyl-[acyl-carrier-protein] C-acyltransferase (decarboxylating), EC 2.3.1.0
   Malonyl-acyl-carrierprotein- + 13-methyl-tetra-decanoyl-ACP => CO2 + ACP + 15-methyl-3-oxo-hexa-decanoyl-ACP  (cytosol)
   Genes: 148814_._16_._peg_._788 and 148814_._16_._peg_._800

116. 15-methyl-3-oxo-hexa-decanoyl-ACP:NADP+ oxidoreductase, EC 1.1.1.0
   NADPH + H+ + 15-methyl-3-oxo-hexa-decanoyl-ACP => NADP + 15-methyl-3-hydroxy-hexa-decanoyl-ACP  (cytosol)

117. 15-methyl-3-hydroxy-hexa-decanoyl-ACP hydro-lyase, EC 4.2.1.0
   15-methyl-3-hydroxy-hexa-decanoyl-ACP => H2O + 15-methyl-trans-hexa-dec-2-enoyl-ACP  (cytosol)

118. 15-methyl-trans-hexa-dec-2-enoyl-ACP:NAD+ oxidoreductase (A-specific), EC 1.3.1.0
   NADH + H+ + 15-methyl-trans-hexa-dec-2-enoyl-ACP => NAD + 15-methyl-hexa-decanoyl-ACP  (cytosol)
   Genes: 148814_._16_._peg_._797

119. 4-methyl-3-oxo-hexanoyl-ACP:NADP+ oxidoreductase, EC 1.1.1.0
   NADPH + H+ + 4-methyl-3-oxo-hexanoyl-ACP => NADP + 4-methyl-3-hydroxy-hexanoyl-ACP  (cytosol)

120. 4-methyl-3-hydroxy-hexanoyl-ACP hydro-lyase, EC 4.2.1.0
   4-methyl-3-hydroxy-hexanoyl-ACP => H2O + 4-methyl-trans-hex-2-enoyl-ACP  (cytosol)

121. 4-methyl-trans-hex-2-enoyl-ACP:NAD+ oxidoreductase (A-specific), EC 1.3.1.0
   NADH + H+ + 4-methyl-trans-hex-2-enoyl-ACP => NAD + 4-methyl-hexanoyl-ACP  (cytosol)
   Genes: 148814_._16_._peg_._797